One subsystem of R_torques (behzadk/ParaGEM), a genome-scale metabolic model of an organism or community that the file does not name: 6 reactions.
The model file names no subsystems; reactions are grouped by the subsystem or pathway that their identifiers have in BiGG, VMH, KEGG or MetaCyc, so a group may be only a fragment of its pathway.

reaction | equation | compartment | EC | gene rule | PMID
B-ketoacyl synthetase (Iso-C14:0) | 14 H+ + 5 Malonyl-CoA + 10 NADPH + Isobutyryl-CoA -> 5 CO2 + 6 CoA + 4 H2O + 10 NADP+ + Fatty acid (Iso-C14:0) | cytosol | 2.3.1.41 | - | -
B-ketoacyl synthetase (Iso-C17:0) | 17 H+ + 6 Malonyl-CoA + 12 NADPH + Isovaleryl-CoA -> 6 CO2 + 7 CoA + 5 H2O + 12 NADP+ + Fatty acid (Iso-C17:0) | cytosol | 2.3.1.41 | - | -
B-ketoacyl synthetase (Anteiso-C17:0) | 17 H+ + 6 Malonyl-CoA + 12 NADPH + 2-Methylbutanoyl-CoA -> 6 CO2 + 7 CoA + 5 H2O + 12 NADP+ + Fatty acid (Anteiso-C17:0) | cytosol | 2.3.1.41 | - | -
B-ketoacyl synthetase (Iso-C15:0) | 14 H+ + 5 Malonyl-CoA + 10 NADPH + Isovaleryl-CoA -> 5 CO2 + 6 CoA + 4 H2O + 10 NADP+ + Fatty acid (Iso-C15:0) | cytosol | 2.3.1.41 | - | -
B-ketoacyl synthetase (Anteiso-C15:0) | 14 H+ + 5 Malonyl-CoA + 10 NADPH + 2-Methylbutanoyl-CoA -> 5 CO2 + 6 CoA + 4 H2O + 10 NADP+ + Fatty acid (Anteiso-C15:0) | cytosol | 2.3.1.41 | - | -
B-ketoacyl synthetase (Iso-C16:0) | 17 H+ + 6 Malonyl-CoA + 12 NADPH + Isobutyryl-CoA -> 6 CO2 + 7 CoA + 5 H2O + 12 NADP+ + Fatty acid (iso-C16:0) | cytosol | 2.3.1.41 | - | -

Subsystem: Fatty acid synthesis